Xylan Metabolism in an organism or community that the file does not name
Subsystem of SRR9220717.asm1 (Gibbons-Lab/2021_microbiome_course_data), a genome-scale metabolic model of an organism or community that the file does not name. It holds 4 reactions and 1 gene.
The model file names no subsystems; reactions are grouped by the subsystem or pathway that their identifiers have in BiGG, VMH, KEGG or MetaCyc, so a group may be only a fragment of its pathway.

- H2O + Xylan (4 backbone units, 1 glcur side chain) ⇌ D-Glucuronate + Xylotetraose in the cytosol. Alpha-glucuronidase, de-branching xylan, no gene assigned. MetaNetX MNXR100232.
- 3 H2O + Xylotetraose ⇌ 4 D-Xylose in the cytosol. Exo-xylosidase, encoded by k141_138_66. MetaNetX MNXR105258.
- 2 H2O + Xylotriose ⇌ 3 D-Xylose in the cytosol. Exo-xylosidase, encoded by k141_138_66. MetaNetX MNXR105259.
- H2O + Xylobiose ⇌ 2 D-Xylose in the cytosol. Exo-xylosidase, encoded by k141_138_66. MetaNetX MNXR105260.